Water-water cycle in an organism or community that the file does not name (part 3 of 16)
Subsystem of Model Exported from COBRA Toolbox (emilpaulitz/PCM), a genome-scale metabolic model of an organism or community that the file does not name. It holds 8 reactions and 68 genes.

(continued) and ATIshikawa_2G29790 and ATIshikawa_3G30240 and ATIshikawa_4G28850 and ATIshikawa_5G64990 and AtCg00070 and AtCg00080 and AtCg00220 and AtCg00300 and AtCg00550 and AtCg00560 and AtCg00570 and AtCg00690 and AtCg00700) or (ATIshikawa_CG10140 and ATIshikawa_CG10200 and ATIshikawa_CG10210 and ATIshikawa_CG11170 and ATIshikawa_CG11340 and ATIshikawa_CG11350 and ATIshikawa_1G15610 and ATIshikawa_1G42930 and ATIshikawa_1G60460 and ATIshikawa_1G71010 and ATIshikawa_2G14360 and ATIshikawa_2G29790 and ATIshikawa_3G30240 and ATIshikawa_4G28850 and ATIshikawa_5G64990 and AtCg00070 and AtCg00080 and AtCg00220 and AtCg00300 and AtCg00550 and AtCg00560 and AtCg00570 and AtCg00690 and AtCg00700) or (ATIshikawa_CG10010 and ATIshikawa_CG10200 and ATIshikawa_CG10210 and ATIshikawa_CG11170 and ATIshikawa_CG11350 and ATIshikawa_CG11460 and ATIshikawa_1G15610 and ATIshikawa_1G42930 and ATIshikawa_1G60460 and ATIshikawa_1G71010 and ATIshikawa_2G14360 and ATIshikawa_2G29790 and ATIshikawa_3G30240 and ATIshikawa_4G28850 and ATIshikawa_5G64990 and AtCg00070 and AtCg00080 and AtCg00220 and AtCg00300 and AtCg00550 and AtCg00560 and AtCg00570 and AtCg00690 and AtCg00700) or (ATIshikawa_CG10010 and ATIshikawa_CG10200 and ATIshikawa_CG10210 and ATIshikawa_CG11170 and ATIshikawa_CG11340 and ATIshikawa_CG11470 and ATIshikawa_1G15610 and ATIshikawa_1G42930 and ATIshikawa_1G60460 and ATIshikawa_1G71010 and ATIshikawa_2G14360 and ATIshikawa_2G29790 and ATIshikawa_3G30240 and ATIshikawa_4G28850 and ATIshikawa_5G64990 and AtCg00070 and AtCg00080 and AtCg00220 and AtCg00300 and AtCg00550 and AtCg00560 and AtCg00570 and AtCg00690 and AtCg00700) or (ATIshikawa_CG10140 and ATIshikawa_CG10200 and ATIshikawa_CG10510 and ATIshikawa_CG11170 and ATIshikawa_CG11180 and ATIshikawa_CG11190 and ATIshikawa_1G15610 and ATIshikawa_1G42930 and ATIshikawa_1G60460 and ATIshikawa_1G71010 and ATIshikawa_2G14360 and ATIshikawa_2G29790 and ATIshikawa_3G30240 and ATIshikawa_4G28850 and ATIshikawa_5G64990 and AtCg00070 and AtCg00080 and AtCg00220 and AtCg00300 and AtCg00550 and AtCg00560 and AtCg00570 and AtCg00690 and AtCg00700) or (ATIshikawa_CG10010 and ATIshikawa_CG10200 and ATIshikawa_CG10640 and ATIshikawa_CG11170 and ATIshikawa_CG11180 and ATIshikawa_CG11190 and ATIshikawa_1G15610 and ATIshikawa_1G42930 and ATIshikawa_1G60460 and ATIshikawa_1G71010 and ATIshikawa_2G14360 and ATIshikawa_2G29790 and ATIshikawa_3G30240 and ATIshikawa_4G28850 and ATIshikawa_5G64990 and AtCg00070 and AtCg00080 and AtCg00220 and AtCg00300 and AtCg00550 and AtCg00560 and AtCg00570 and AtCg00690 and AtCg00700) or (ATIshikawa_CG10140 and ATIshikawa_CG10200 and ATIshikawa_CG10210 and ATIshikawa_CG11170 and ATIshikawa_CG11190 and ATIshikawa_CG11460 and ATIshikawa_1G15610 and ATIshikawa_1G42930 and ATIshikawa_1G60460 and ATIshikawa_1G71010 and ATIshikawa_2G14360 and ATIshikawa_2G29790 and ATIshikawa_3G30240 and ATIshikawa_4G28850 and ATIshikawa_5G64990 and AtCg00070 and AtCg00080 and AtCg00220 and AtCg00300 and AtCg00550 and AtCg00560 and AtCg00570 and AtCg00690 and AtCg00700) or (ATIshikawa_CG10140 and ATIshikawa_CG10200 and ATIshikawa_CG10210 and ATIshikawa_CG11170 and ATIshikawa_CG11180 and ATIshikawa_CG11470 and ATIshikawa_1G15610 and ATIshikawa_1G42930 and ATIshikawa_1G60460 and ATIshikawa_1G71010 and ATIshikawa_2G14360 and ATIshikawa_2G29790 and ATIshikawa_3G30240 and ATIshikawa_4G28850 and ATIshikawa_5G64990 and AtCg00070 and AtCg00080 and AtCg00220 and AtCg00300 and AtCg00550 and AtCg00560 and AtCg00570 and AtCg00690 and AtCg00700) or (ATIshikawa_CG10010 and ATIshikawa_CG10200 and ATIshikawa_CG10300 and ATIshikawa_CG11170 and ATIshikawa_CG11340 and ATIshikawa_CG11350 and ATIshikawa_1G15610 and ATIshikawa_1G42930 and ATIshikawa_1G60460 and ATIshikawa_1G71010 and ATIshikawa_2G14360 and ATIshikawa_2G29790 and ATIshikawa_3G30240 and ATIshikawa_4G28850 and ATIshikawa_5G64990 and AtCg00070 and AtCg00080 and AtCg00220 and AtCg00300 and AtCg00550 and AtCg00560 and AtCg00570 and AtCg00690 and AtCg00700) or (ATIshikawa_CG10200 and ATIshikawa_CG10210 and ATIshikawa_CG10250 and ATIshikawa_CG11170 and ATIshikawa_CG11190 and ATIshikawa_CG11340 and ATIshikawa_1G15610 and ATIshikawa_1G42930 and ATIshikawa_1G60460 and ATIshikawa_1G71010 and ATIshikawa_2G14360 and ATIshikawa_2G29790 and ATIshikawa_3G30240 and ATIshikawa_4G28850 and ATIshikawa_5G64990 and AtCg00070 and AtCg00080 and AtCg00220 and AtCg00300 and AtCg00550 and AtCg00560 and AtCg00570 and AtCg00690 and AtCg00700) or (ATIshikawa_CG10200 and ATIshikawa_CG10210 and ATIshikawa_CG10250 and ATIshikawa_CG11170 and ATIshikawa_CG11180 and ATIshikawa_CG11350 and ATIshikawa_1G15610 and ATIshikawa_1G42930 and ATIshikawa_1G60460 and ATIshikawa_1G71010 and ATIshikawa_2G14360 and ATIshikawa_2G29790 and ATIshikawa_3G30240 and ATIshikawa_4G28850 and ATIshikawa_5G64990 and AtCg00070 and AtCg00080 and AtCg00220 and AtCg00300 and AtCg00550 and AtCg00560 and AtCg00570 and AtCg00690 and AtCg00700) or (ATIshikawa_CG10010 and ATIshikawa_CG10200 and ATIshikawa_CG10440 and ATIshikawa_CG11170 and ATIshikawa_CG11190 and ATIshikawa_CG11340 and ATIshikawa_1G15610 and ATIshikawa_1G42930 and ATIshikawa_1G60460 and ATIshikawa_1G71010 and ATIshikawa_2G14360 and ATIshikawa_2G29790 and ATIshikawa_3G30240 and ATIshikawa_4G28850 and ATIshikawa_5G64990 and AtCg00070 and AtCg00080 and AtCg00220 and AtCg00300 and AtCg00550 and AtCg00560 and AtCg00570 and AtCg00690 and AtCg00700) or (ATIshikawa_CG10010 and ATIshikawa_CG10200 and ATIshikawa_CG10440 and ATIshikawa_CG11170 and ATIshikawa_CG11180 and ATIshikawa_CG11350 and ATIshikawa_1G15610 and ATIshikawa_1G42930 and ATIshikawa_1G60460 and ATIshikawa_1G71010 and ATIshikawa_2G14360 and ATIshikawa_2G29790 and ATIshikawa_3G30240 and ATIshikawa_4G28850 and ATIshikawa_5G64990 and AtCg00070 and AtCg00080 and AtCg00220 and AtCg00300 and AtCg00550 and AtCg00560 and AtCg00570 and AtCg00690 and AtCg00700) or (ATIshikawa_CG10140 and ATIshikawa_CG10200 and ATIshikawa_CG10300 and ATIshikawa_CG11170 and ATIshikawa_CG11190 and ATIshikawa_CG11340 and ATIshikawa_1G15610 and ATIshikawa_1G42930 and ATIshikawa_1G60460 and ATIshikawa_1G71010 and ATIshikawa_2G14360 and ATIshikawa_2G29790 and ATIshikawa_3G30240 and ATIshikawa_4G28850 and ATIshikawa_5G64990 and AtCg00070 and AtCg00080 and AtCg00220 and AtCg00300 and AtCg00550 and AtCg00560 and AtCg00570 and AtCg00690 and AtCg00700) or (ATIshikawa_CG10140 and ATIshikawa_CG10200 and ATIshikawa_CG10300 and ATIshikawa_CG11170 and ATIshikawa_CG11180 and ATIshikawa_CG11350 and ATIshikawa_1G15610 and ATIshikawa_1G42930 and ATIshikawa_1G60460 and ATIshikawa_1G71010 and ATIshikawa_2G14360 and ATIshikawa_2G29790 and ATIshikawa_3G30240 and ATIshikawa_4G28850 and ATIshikawa_5G64990 and AtCg00070 and AtCg00080 and AtCg00220 and AtCg00300 and AtCg00550 and AtCg00560 and AtCg00570 and AtCg00690 and AtCg00700) or (ATIshikawa_CG10010 and ATIshikawa_CG10200 and ATIshikawa_CG10300 and ATIshikawa_CG11170 and ATIshikawa_CG11190 and ATIshikawa_CG11460 and ATIshikawa_1G15610 and ATIshikawa_1G42930 and ATIshikawa_1G60460 and ATIshikawa_1G71010 and ATIshikawa_2G14360 and ATIshikawa_2G29790 and ATIshikawa_3G30240 and ATIshikawa_4G28850 and ATIshikawa_5G64990 and AtCg00070 and AtCg00080 and AtCg00220 and AtCg00300 and AtCg00550 and AtCg00560 and AtCg00570 and AtCg00690 and AtCg00700) or (ATIshikawa_CG10010 and ATIshikawa_CG10200 and ATIshikawa_CG10300 and ATIshikawa_CG11170 and ATIshikawa_CG11180 and ATIshikawa_CG11470 and ATIshikawa_1G15610 and ATIshikawa_1G42930 and ATIshikawa_1G60460 and ATIshikawa_1G71010 and ATIshikawa_2G14360 and ATIshikawa_2G29790 and ATIshikawa_3G30240 and ATIshikawa_4G28850 and ATIshikawa_5G64990 and AtCg00070 and AtCg00080 and AtCg00220 and AtCg00300 and AtCg00550 and AtCg00560 and AtCg00570 and AtCg00690 and AtCg00700) or (ATIshikawa_CG10140 and ATIshikawa_CG10200 and ATIshikawa_CG10440 and ATIshikawa_CG11170 and ATIshikawa_CG11180 and ATIshikawa_CG11190 and ATIshikawa_1G15610 and ATIshikawa_1G42930 and ATIshikawa_1G60460 and ATIshikawa_1G71010 and ATIshikawa_2G14360 and ATIshikawa_2G29790 and ATIshikawa_3G30240 and ATIshikawa_4G28850 and ATIshikawa_5G64990 and AtCg00070 and AtCg00080 and AtCg00220 and AtCg00300 and AtCg00550 and AtCg00560 and AtCg00570 and AtCg00690 and AtCg00700) or (ATIshikawa_CG10200 and ATIshikawa_CG10250 and ATIshikawa_CG10300 and ATIshikawa_CG11170 and ATIshikawa_CG11180 and ATIshikawa_CG11190 and ATIshikawa_1G15610 and ATIshikawa_1G42930 and ATIshikawa_1G60460 and ATIshikawa_1G71010 and ATIshikawa_2G14360 and ATIshikawa_2G29790 and ATIshikawa_3G30240 and ATIshikawa_4G28850 and ATIshikawa_5G64990 and AtCg00070 and AtCg00080 and AtCg00220 and AtCg00300 and AtCg00550 and AtCg00560 and AtCg00570 and AtCg00690 and AtCg00700) or (ATIshikawa_CG10010 and ATIshikawa_CG10200 and ATIshikawa_CG10210 and ATIshikawa_CG11170 and ATIshikawa_CG11340 and ATIshikawa_CG11350 and ATIshikawa_1G15610 and ATIshikawa_1G42930 and ATIshikawa_1G60460 and ATIshikawa_1G71010 and ATIshikawa_2G14360 and ATIshikawa_2G29790 and ATIshikawa_3G30240 and ATIshikawa_4G28850 and ATIshikawa_5G64990 and AtCg00070 and AtCg00080 and AtCg00220 and AtCg00300 and AtCg00550 and AtCg00560 and AtCg00570 and AtCg00690 and AtCg00700) or (ATIshikawa_CG10010 and ATIshikawa_CG10200 and ATIshikawa_CG10510 and ATIshikawa_CG11170 and ATIshikawa_CG11180 and ATIshikawa_CG11190 and ATIshikawa_1G15610 and ATIshikawa_1G42930 and ATIshikawa_1G60460 and ATIshikawa_1G71010 and ATIshikawa_2G14360 and ATIshikawa_2G29790 and ATIshikawa_3G30240 and ATIshikawa_4G28850 and ATIshikawa_5G64990 and AtCg00070 and AtCg00080 and AtCg00220 and AtCg00300 and AtCg00550 and AtCg00560 and AtCg00570 and AtCg00690 and AtCg00700) or (ATIshikawa_CG10140 and ATIshikawa_CG10200 and ATIshikawa_CG10210 and ATIshikawa_CG11170 and ATIshikawa_CG11190 and ATIshikawa_CG11340 and ATIshikawa_1G15610 and ATIshikawa_1G42930 and ATIshikawa_1G60460 and ATIshikawa_1G71010 and ATIshikawa_2G14360 and ATIshikawa_2G29790 and ATIshikawa_3G30240 and ATIshikawa_4G28850 and ATIshikawa_5G64990 and AtCg00070 and AtCg00080 and AtCg00220 and AtCg00300 and AtCg00550 and AtCg00560 and AtCg00570 and AtCg00690 and AtCg00700) or (ATIshikawa_CG10140 and ATIshikawa_CG10200 and ATIshikawa_CG10210 and ATIshikawa_CG11170 and ATIshikawa_CG11180 and ATIshikawa_CG11350 and ATIshikawa_1G15610 and ATIshikawa_1G42930 and ATIshikawa_1G60460 and ATIshikawa_1G71010 and ATIshikawa_2G14360 and ATIshikawa_2G29790 and ATIshikawa_3G30240 and ATIshikawa_4G28850 and ATIshikawa_5G64990 and AtCg00070 and AtCg00080 and AtCg00220 and AtCg00300 and AtCg00550 and AtCg00560 and AtCg00570 and AtCg00690 and AtCg00700) or (ATIshikawa_CG10010 and ATIshikawa_CG10200 and ATIshikawa_CG10210 and ATIshikawa_CG11170 and ATIshikawa_CG11190 and ATIshikawa_CG11460 and ATIshikawa_1G15610 and ATIshikawa_1G42930 and ATIshikawa_1G60460 and ATIshikawa_1G71010 and ATIshikawa_2G14360 and ATIshikawa_2G29790 and ATIshikawa_3G30240 and ATIshikawa_4G28850 and ATIshikawa_5G64990 and AtCg00070 and AtCg00080 and AtCg00220 and AtCg00300 and AtCg00550 and AtCg00560 and AtCg00570 and AtCg00690 and AtCg00700) or (ATIshikawa_CG10010 and ATIshikawa_CG10200 and ATIshikawa_CG10210 and ATIshikawa_CG11170 and ATIshikawa_CG11180 and ATIshikawa_CG11470 and ATIshikawa_1G15610 and ATIshikawa_1G42930 and ATIshikawa_1G60460 and ATIshikawa_1G71010 and ATIshikawa_2G14360 and ATIshikawa_2G29790 and ATIshikawa_3G30240 and ATIshikawa_4G28850 and ATIshikawa_5G64990 and AtCg00070 and AtCg00080 and AtCg00220 and AtCg00300 and AtCg00550 and AtCg00560 and AtCg00570 and AtCg00690 and AtCg00700) or (ATIshikawa_CG10010 and ATIshikawa_CG10200 and ATIshikawa_CG10300 and ATIshikawa_CG11170 and ATIshikawa_CG11190 and ATIshikawa_CG11340 and ATIshikawa_1G15610 and ATIshikawa_1G42930 and ATIshikawa_1G60460 and ATIshikawa_1G71010 and ATIshikawa_2G14360 and ATIshikawa_2G29790 and ATIshikawa_3G30240 and ATIshikawa_4G28850 and ATIshikawa_5G64990 and AtCg00070 and AtCg00080 and AtCg00220 and AtCg00300 and AtCg00550 and AtCg00560 and AtCg00570 and AtCg00690 and AtCg00700) or (ATIshikawa_CG10010 and ATIshikawa_CG10200 and ATIshikawa_CG10300 and ATIshikawa_CG11170 and ATIshikawa_CG11180 and ATIshikawa_CG11350 and ATIshikawa_1G15610 and ATIshikawa_1G42930 and ATIshikawa_1G60460 and ATIshikawa_1G71010 and ATIshikawa_2G14360 and ATIshikawa_2G29790 and ATIshikawa_3G30240 and ATIshikawa_4G28850 and ATIshikawa_5G64990 and AtCg00070 and AtCg00080 and AtCg00220 and AtCg00300 and AtCg00550 and AtCg00560 and AtCg00570 and AtCg00690 and AtCg00700) or (ATIshikawa_CG10200 and ATIshikawa_CG10210 and ATIshikawa_CG10250 and ATIshikawa_CG11170 and ATIshikawa_CG11180 and ATIshikawa_CG11190 and ATIshikawa_1G15610 and ATIshikawa_1G42930 and ATIshikawa_1G60460 and ATIshikawa_1G71010 and ATIshikawa_2G14360 and ATIshikawa_2G29790 and ATIshikawa_3G30240 and ATIshikawa_4G28850 and ATIshikawa_5G64990 and AtCg00070 and AtCg00080 and AtCg00220 and AtCg00300 and AtCg00550 and AtCg00560 and AtCg00570 and AtCg00690 and AtCg00700) or (ATIshikawa_CG10010 and ATIshikawa_CG10200 and ATIshikawa_CG10440 and ATIshikawa_CG11170 and ATIshikawa_CG11180 and ATIshikawa_CG11190 and ATIshikawa_1G15610 and ATIshikawa_1G42930 and ATIshikawa_1G60460 and ATIshikawa_1G71010 and ATIshikawa_2G14360 and ATIshikawa_2G29790 and ATIshikawa_3G30240 and ATIshikawa_4G28850 and ATIshikawa_5G64990 and AtCg00070 and AtCg00080 and AtCg00220 and AtCg00300 and AtCg00550 and AtCg00560 and AtCg00570 and AtCg00690 and AtCg00700) or (ATIshikawa_CG10140 and ATIshikawa_CG10200 and ATIshikawa_CG10300 and ATIshikawa_CG11170 and ATIshikawa_CG11180 and ATIshikawa_CG11190 and ATIshikawa_1G15610 and ATIshikawa_1G42930 and ATIshikawa_1G60460 and ATIshikawa_1G71010 and ATIshikawa_2G14360 and ATIshikawa_2G29790 and ATIshikawa_3G30240 and ATIshikawa_4G28850 and ATIshikawa_5G64990 and AtCg00070 and AtCg00080 and AtCg00220 and AtCg00300 and AtCg00550 and AtCg00560 and AtCg00570 and AtCg00690 and AtCg00700) or (ATIshikawa_CG10010 and ATIshikawa_CG10200 and ATIshikawa_CG10210 and ATIshikawa_CG11170 and ATIshikawa_CG11190 and ATIshikawa_CG11340 and ATIshikawa_1G15610 and ATIshikawa_1G42930 and ATIshikawa_1G60460 and ATIshikawa_1G71010 and ATIshikawa_2G14360 and ATIshikawa_2G29790 and ATIshikawa_3G30240 and ATIshikawa_4G28850 and ATIshikawa_5G64990 and AtCg00070 and AtCg00080 and AtCg00220 and AtCg00300 and AtCg00550 and AtCg00560 and AtCg00570 and AtCg00690 and AtCg00700) or (ATIshikawa_CG10010 and ATIshikawa_CG10200 and ATIshikawa_CG10210 and ATIshikawa_CG11170 and ATIshikawa_CG11180 and ATIshikawa_CG11350 and ATIshikawa_1G15610 and ATIshikawa_1G42930 and ATIshikawa_1G60460 and ATIshikawa_1G71010 and ATIshikawa_2G14360 and ATIshikawa_2G29790 and ATIshikawa_3G30240 and ATIshikawa_4G28850 and ATIshikawa_5G64990 and AtCg00070 and AtCg00080 and AtCg00220 and AtCg00300 and AtCg00550 and AtCg00560 and AtCg00570 and AtCg00690 and AtCg00700) or (ATIshikawa_CG10140 and ATIshikawa_CG10200 and ATIshikawa_CG10210 and ATIshikawa_CG11170 and ATIshikawa_CG11180 and ATIshikawa_CG11190 and ATIshikawa_1G15610 and ATIshikawa_1G42930 and ATIshikawa_1G60460 and ATIshikawa_1G71010 and ATIshikawa_2G14360 and ATIshikawa_2G29790 and ATIshikawa_3G30240 and ATIshikawa_4G28850 and ATIshikawa_5G64990 and AtCg00070 and AtCg00080 and AtCg00220 and AtCg00300 and AtCg00550 and AtCg00560 and AtCg00570 and AtCg00690 and AtCg00700) or (ATIshikawa_CG10010 and ATIshikawa_CG10200 and ATIshikawa_CG10300 and ATIshikawa_CG11170 and ATIshikawa_CG11180 and ATIshikawa_CG11190 and ATIshikawa_1G15610 and ATIshikawa_1G42930 and ATIshikawa_1G60460 and ATIshikawa_1G71010 and ATIshikawa_2G14360 and ATIshikawa_2G29790 and ATIshikawa_3G30240 and ATIshikawa_4G28850 and ATIshikawa_5G64990 and AtCg00070 and AtCg00080 and AtCg00220 and AtCg00300 and AtCg00550 and AtCg00560 and AtCg00570 and AtCg00690 and AtCg00700) or (ATIshikawa_CG10010 and ATIshikawa_CG10200 and ATIshikawa_CG10210 and ATIshikawa_CG11170 and ATIshikawa_CG11180 and ATIshikawa_CG11190 and ATIshikawa_1G15610 and ATIshikawa_1G42930 and ATIshikawa_1G60460 and ATIshikawa_1G71010 and ATIshikawa_2G14360 and ATIshikawa_2G29790 and ATIshikawa_3G30240 and ATIshikawa_4G28850 and ATIshikawa_5G64990 and AtCg00070 and AtCg00080 and AtCg00220 and AtCg00300 and AtCg00550 and AtCg00560 and AtCg00570 and AtCg00690 and AtCg00700) or (ATIshikawa_CG10200 and ATIshikawa_CG10250 and ATIshikawa_CG10790 and ATIshikawa_CG11170 and ATIshikawa_CG11460 and ATIshikawa_CG11470 and ATIshikawa_1G15610 and ATIshikawa_1G42930 and ATIshikawa_1G60460 and ATIshikawa_1G71010 and ATIshikawa_2G14360 and ATIshikawa_2G29790 and ATIshikawa_3G30240 and ATIshikawa_4G14180 and ATIshikawa_5G64990 and AtCg00070 and AtCg00080 and AtCg00220 and AtCg00300 and AtCg00550 and AtCg00560 and AtCg00570 and AtCg00690 and AtCg00700) or (ATIshikawa_CG10140 and ATIshikawa_CG10200 and ATIshikawa_CG10790 and ATIshikawa_CG11170 and ATIshikawa_CG11460 and ATIshikawa_CG11470 and ATIshikawa_1G15610 and ATIshikawa_1G42930 and ATIshikawa_1G60460 and ATIshikawa_1G71010 and ATIshikawa_2G14360 and ATIshikawa_2G29790 and ATIshikawa_3G30240 and ATIshikawa_4G14180 and ATIshikawa_5G64990 and AtCg00070 and AtCg00080 and AtCg00220 and AtCg00300 and AtCg00550 and AtCg00560 and AtCg00570 and AtCg00690 and AtCg00700) or (ATIshikawa_CG10200 and ATIshikawa_CG10250 and ATIshikawa_CG10790 and ATIshikawa_CG11170 and ATIshikawa_CG11350 and ATIshikawa_CG11460 and ATIshikawa_1G15610 and ATIshikawa_1G42930 and ATIshikawa_1G60460 and ATIshikawa_1G71010 and ATIshikawa_2G14360 and ATIshikawa_2G29790 and ATIshikawa_3G30240 and ATIshikawa_4G14180 and ATIshikawa_5G64990 and AtCg00070 and AtCg00080 and AtCg00220 and AtCg00300 and AtCg00550 and AtCg00560 and AtCg00570 and AtCg00690 and AtCg00700) or (ATIshikawa_CG10200 and ATIshikawa_CG10250 and ATIshikawa_CG10790 and ATIshikawa_CG11170 and ATIshikawa_CG11340 and ATIshikawa_CG11470 and ATIshikawa_1G15610 and ATIshikawa_1G42930 and ATIshikawa_1G60460 and ATIshikawa_1G71010 and ATIshikawa_2G14360 and ATIshikawa_2G29790 and ATIshikawa_3G30240 and ATIshikawa_4G14180 and ATIshikawa_5G64990 and AtCg00070 and AtCg00080 and AtCg00220 and AtCg00300 and AtCg00550 and AtCg00560 and AtCg00570 and AtCg00690 and AtCg00700) or (ATIshikawa_CG10200 and ATIshikawa_CG10250 and ATIshikawa_CG10640 and ATIshikawa_CG11170 and ATIshikawa_CG11460 and ATIshikawa_CG11470 and ATIshikawa_1G15610 and ATIshikawa_1G42930 and ATIshikawa_1G60460 and ATIshikawa_1G71010 and ATIshikawa_2G14360 and ATIshikawa_2G29790 and ATIshikawa_3G30240 and ATIshikawa_4G14180 and ATIshikawa_5G64990 and AtCg00070 and AtCg00080 and AtCg00220 and AtCg00300 and AtCg00550 and AtCg00560 and AtCg00570 and AtCg00690 and AtCg00700) or (ATIshikawa_CG10140 and ATIshikawa_CG10200 and ATIshikawa_CG10790 and ATIshikawa_CG11170 and ATIshikawa_CG11350 and ATIshikawa_CG11460 and ATIshikawa_1G15610 and ATIshikawa_1G42930 and ATIshikawa_1G60460 and ATIshikawa_1G71010 and ATIshikawa_2G14360 and ATIshikawa_2G29790 and ATIshikawa_3G30240 and ATIshikawa_4G14180 and ATIshikawa_5G64990 and AtCg00070 and AtCg00080 and AtCg00220 and AtCg00300 and AtCg00550 and AtCg00560 and AtCg00570 and AtCg00690 and AtCg00700) or (ATIshikawa_CG10140 and ATIshikawa_CG10200 and ATIshikawa_CG10790 and ATIshikawa_CG11170 and ATIshikawa_CG11340 and ATIshikawa_CG11470 and ATIshikawa_1G15610 and ATIshikawa_1G42930 and ATIshikawa_1G60460 and ATIshikawa_1G71010 and ATIshikawa_2G14360 and ATIshikawa_2G29790 and ATIshikawa_3G30240 and ATIshikawa_4G14180 and ATIshikawa_5G64990 and AtCg00070 and AtCg00080 and AtCg00220 and AtCg00300 and AtCg00550 and AtCg00560 and AtCg00570 and AtCg00690 and AtCg00700) or (ATIshikawa_CG10200 and ATIshikawa_CG10250 and ATIshikawa_CG10790 and ATIshikawa_CG11170 and ATIshikawa_CG11340 and ATIshikawa_CG11350 and ATIshikawa_1G15610 and ATIshikawa_1G42930 and ATIshikawa_1G60460 and ATIshikawa_1G71010 and ATIshikawa_2G14360 and ATIshikawa_2G29790 and ATIshikawa_3G30240 and ATIshikawa_4G14180 and ATIshikawa_5G64990 and AtCg00070 and AtCg00080 and AtCg00220 and AtCg00300 and AtCg00550 and AtCg00560 and AtCg00570 and AtCg00690 and AtCg00700) or (ATIshikawa_CG10010 and ATIshikawa_CG10200 and ATIshikawa_CG10790 and ATIshikawa_CG11170 and ATIshikawa_CG11460 and ATIshikawa_CG11470 and ATIshikawa_1G15610 and ATIshikawa_1G42930 and ATIshikawa_1G60460 and ATIshikawa_1G71010 and ATIshikawa_2G14360 and ATIshikawa_2G29790 and ATIshikawa_3G30240 and ATIshikawa_4G14180 and ATIshikawa_5G64990 and AtCg00070 and AtCg00080 and AtCg00220 and AtCg00300 and AtCg00550 and AtCg00560 and AtCg00570 and AtCg00690 and AtCg00700) or (ATIshikawa_CG10140 and ATIshikawa_CG10200 and ATIshikawa_CG10640 and ATIshikawa_CG11170 and ATIshikawa_CG11460 and ATIshikawa_CG11470 and ATIshikawa_1G15610 and ATIshikawa_1G42930 and ATIshikawa_1G60460 and ATIshikawa_1G71010 and ATIshikawa_2G14360 and ATIshikawa_2G29790 and ATIshikawa_3G30240 and ATIshikawa_4G14180 and ATIshikawa_5G64990 and AtCg00070 and AtCg00080 and AtCg00220 and AtCg00300 and AtCg00550 and AtCg00560 and AtCg00570 and AtCg00690 and AtCg00700) or (ATIshikawa_CG10200 and ATIshikawa_CG10250 and ATIshikawa_CG10640 and ATIshikawa_CG11170 and ATIshikawa_CG11350 and ATIshikawa_CG11460 and ATIshikawa_1G15610 and ATIshikawa_1G42930 and ATIshikawa_1G60460 and ATIshikawa_1G71010 and ATIshikawa_2G14360 and ATIshikawa_2G29790 and ATIshikawa_3G30240 and ATIshikawa_4G14180 and ATIshikawa_5G64990 and AtCg00070 and AtCg00080 and AtCg00220 and AtCg00300 and AtCg00550 and AtCg00560 and AtCg00570 and AtCg00690 and AtCg00700) or (ATIshikawa_CG10200 and ATIshikawa_CG10250 and ATIshikawa_CG10640 and ATIshikawa_CG11170 and ATIshikawa_CG11340 and ATIshikawa_CG11470 and ATIshikawa_1G15610 and ATIshikawa_1G42930 and ATIshikawa_1G60460 and ATIshikawa_1G71010 and ATIshikawa_2G14360 and ATIshikawa_2G29790 and ATIshikawa_3G30240 and ATIshikawa_4G14180 and ATIshikawa_5G64990 and AtCg00070 and AtCg00080 and AtCg00220 and AtCg00300 and AtCg00550 and AtCg00560 and AtCg00570 and AtCg00690 and AtCg00700) or (ATIshikawa_CG10200 and ATIshikawa_CG10250 and ATIshikawa_CG10790 and ATIshikawa_CG11170 and ATIshikawa_CG11190 and ATIshikawa_CG11460 and ATIshikawa_1G15610 and ATIshikawa_1G42930 and ATIshikawa_1G60460 and ATIshikawa_1G71010 and ATIshikawa_2G14360 and ATIshikawa_2G29790 and ATIshikawa_3G30240 and ATIshikawa_4G14180 and ATIshikawa_5G64990 and AtCg00070 and AtCg00080 and AtCg00220 and AtCg00300 and AtCg00550 and AtCg00560 and AtCg00570 and AtCg00690 and AtCg00700) or (ATIshikawa_CG10200 and ATIshikawa_CG10250 and ATIshikawa_CG10790 and ATIshikawa_CG11170 and ATIshikawa_CG11180 and ATIshikawa_CG11470 and ATIshikawa_1G15610 and ATIshikawa_1G42930 and ATIshikawa_1G60460 and ATIshikawa_1G71010 and ATIshikawa_2G14360 and ATIshikawa_2G29790 and ATIshikawa_3G30240 and ATIshikawa_4G14180 and ATIshikawa_5G64990 and AtCg00070 and AtCg00080 and AtCg00220 and AtCg00300 and AtCg00550 and AtCg00560 and AtCg00570 and AtCg00690 and AtCg00700) or (ATIshikawa_CG10200 and ATIshikawa_CG10250 and ATIshikawa_CG10510 and ATIshikawa_CG11170 and ATIshikawa_CG11460 and ATIshikawa_CG11470 and ATIshikawa_1G15610 and ATIshikawa_1G42930 and ATIshikawa_1G60460 and ATIshikawa_1G71010 and ATIshikawa_2G14360 and ATIshikawa_2G29790 and ATIshikawa_3G30240 and ATIshikawa_4G14180 and ATIshikawa_5G64990 and AtCg00070 and AtCg00080 and AtCg00220 and AtCg00300 and AtCg00550 and AtCg00560 and AtCg00570 and AtCg00690 and AtCg00700) or (ATIshikawa_CG10200 and ATIshikawa_CG10250 and ATIshikawa_CG10440 and ATIshikawa_CG11170 and ATIshikawa_CG11460 and ATIshikawa_CG11470 and ATIshikawa_1G15610 and ATIshikawa_1G42930 and ATIshikawa_1G60460 and ATIshikawa_1G71010 and ATIshikawa_2G14360 and ATIshikawa_2G29790 and ATIshikawa_3G30240 and ATIshikawa_4G14180 and ATIshikawa_5G64990 and AtCg00070 and AtCg00080 and AtCg00220 and AtCg00300 and AtCg00550 and AtCg00560 and AtCg00570 and AtCg00690 and AtCg00700) or (ATIshikawa_CG10140 and ATIshikawa_CG10200 and ATIshikawa_CG10790 and ATIshikawa_CG11170 and ATIshikawa_CG11340 and ATIshikawa_CG11350 and ATIshikawa_1G15610 and ATIshikawa_1G42930 and ATIshikawa_1G60460 and ATIshikawa_1G71010 and ATIshikawa_2G14360 and ATIshikawa_2G29790 and ATIshikawa_3G30240 and ATIshikawa_4G14180 and ATIshikawa_5G64990 and AtCg00070 and AtCg00080 and AtCg00220 and AtCg00300 and AtCg00550 and AtCg00560 and AtCg00570 and AtCg00690 and AtCg00700) or (ATIshikawa_CG10010 and ATIshikawa_CG10200 and ATIshikawa_CG10790 and ATIshikawa_CG11170 and ATIshikawa_CG11350 and ATIshikawa_CG11460 and ATIshikawa_1G15610 and ATIshikawa_1G42930 and ATIshikawa_1G60460 and ATIshikawa_1G71010 and ATIshikawa_2G14360 and ATIshikawa_2G29790 and ATIshikawa_3G30240 and ATIshikawa_4G14180 and ATIshikawa_5G64990 and AtCg00070 and AtCg00080 and AtCg00220 and AtCg00300 and AtCg00550 and AtCg00560 and AtCg00570 and AtCg00690 and AtCg00700) or (ATIshikawa_CG10010 and ATIshikawa_CG10200 and ATIshikawa_CG10790 and ATIshikawa_CG11170 and ATIshikawa_CG11340 and ATIshikawa_CG11470 and ATIshikawa_1G15610 and ATIshikawa_1G42930 and ATIshikawa_1G60460 and ATIshikawa_1G71010 and ATIshikawa_2G14360 and ATIshikawa_2G29790 and ATIshikawa_3G30240 and ATIshikawa_4G14180 and ATIshikawa_5G64990 and AtCg00070 and AtCg00080 and AtCg00220 and AtCg00300 and AtCg00550 and AtCg00560 and AtCg00570 and AtCg00690 and AtCg00700) or (ATIshikawa_CG10140 and ATIshikawa_CG10200 and ATIshikawa_CG10640 and ATIshikawa_CG11170 and ATIshikawa_CG11350 and ATIshikawa_CG11460 and ATIshikawa_1G15610 and ATIshikawa_1G42930 and ATIshikawa_1G60460 and ATIshikawa_1G71010 and ATIshikawa_2G14360 and ATIshikawa_2G29790 and ATIshikawa_3G30240 and ATIshikawa_4G14180 and ATIshikawa_5G64990 and AtCg00070 and AtCg00080 and AtCg00220 and AtCg00300 and AtCg00550 and AtCg00560 and AtCg00570 and AtCg00690 and AtCg00700) or (ATIshikawa_CG10140 and ATIshikawa_CG10200 and ATIshikawa_CG10640 and ATIshikawa_CG11170 and ATIshikawa_CG11340 and ATIshikawa_CG11470 and ATIshikawa_1G15610 and ATIshikawa_1G42930 and ATIshikawa_1G60460 and ATIshikawa_1G71010 and ATIshikawa_2G14360 and ATIshikawa_2G29790 and ATIshikawa_3G30240 and ATIshikawa_4G14180 and ATIshikawa_5G64990 and AtCg00070 and AtCg00080 and AtCg00220 and AtCg00300 and AtCg00550 and AtCg00560 and AtCg00570 and AtCg00690 and AtCg00700) or (ATIshikawa_CG10200 and ATIshikawa_CG10250 and ATIshikawa_CG10640 and ATIshikawa_CG11170 and ATIshikawa_CG11340 and ATIshikawa_CG11350 and ATIshikawa_1G15610 and ATIshikawa_1G42930 and ATIshikawa_1G60460 and ATIshikawa_1G71010 and ATIshikawa_2G14360 and ATIshikawa_2G29790 and ATIshikawa_3G30240 and ATIshikawa_4G14180 and ATIshikawa_5G64990 and AtCg00070 and AtCg00080 and AtCg00220 and AtCg00300 and AtCg00550 and AtCg00560 and AtCg00570 and AtCg00690 and AtCg00700) or (ATIshikawa_CG10140 and ATIshikawa_CG10200 and ATIshikawa_CG10790 and ATIshikawa_CG11170 and ATIshikawa_CG11190 and ATIshikawa_CG11460 and ATIshikawa_1G15610 and ATIshikawa_1G42930 and ATIshikawa_1G60460 and ATIshikawa_1G71010 and ATIshikawa_2G14360 and ATIshikawa_2G29790 and ATIshikawa_3G30240 and ATIshikawa_4G14180 and ATIshikawa_5G64990 and AtCg00070 and AtCg00080 and AtCg00220 and AtCg00300 and AtCg00550 and AtCg00560 and AtCg00570 and AtCg00690 and AtCg00700) or (ATIshikawa_CG10140 and ATIshikawa_CG10200 and ATIshikawa_CG10790 and ATIshikawa_CG11170 and ATIshikawa_CG11180 and ATIshikawa_CG11470 and ATIshikawa_1G15610 and ATIshikawa_1G42930 and ATIshikawa_1G60460 and ATIshikawa_1G71010 and ATIshikawa_2G14360 and ATIshikawa_2G29790 and ATIshikawa_3G30240 and ATIshikawa_4G14180 and ATIshikawa_5G64990 and AtCg00070 and AtCg00080 and AtCg00220 and AtCg00300 and AtCg00550 and AtCg00560 and AtCg00570 and AtCg00690 and AtCg00700) or (ATIshikawa_CG10140 and ATIshikawa_CG10200 and ATIshikawa_CG10510 and ATIshikawa_CG11170 and ATIshikawa_CG11460 and ATIshikawa_CG11470 and ATIshikawa_1G15610 and ATIshikawa_1G42930 and ATIshikawa_1G60460 and ATIshikawa_1G71010 and ATIshikawa_2G14360 and ATIshikawa_2G29790 and ATIshikawa_3G30240 and ATIshikawa_4G14180 and ATIshikawa_5G64990 and AtCg00070 and AtCg00080 and AtCg00220 and AtCg00300 and AtCg00550 and AtCg00560 and AtCg00570 and AtCg00690 and AtCg00700) or (ATIshikawa_CG10010 and ATIshikawa_CG10200 and ATIshikawa_CG10640 and ATIshikawa_CG11170 and ATIshikawa_CG11460 and ATIshikawa_CG11470 and ATIshikawa_1G15610 and ATIshikawa_1G42930 and ATIshikawa_1G60460 and ATIshikawa_1G71010 and ATIshikawa_2G14360 and ATIshikawa_2G29790 and ATIshikawa_3G30240 and ATIshikawa_4G14180 and ATIshikawa_5G64990 and AtCg00070 and AtCg00080 and AtCg00220 and AtCg00300 and AtCg00550 and AtCg00560 and AtCg00570 and AtCg00690 and AtCg00700) or (ATIshikawa_CG10200 and ATIshikawa_CG10250 and ATIshikawa_CG10790 and ATIshikawa_CG11170 and ATIshikawa_CG11190 and ATIshikawa_CG11340 and ATIshikawa_1G15610 and ATIshikawa_1G42930 and ATIshikawa_1G60460 and ATIshikawa_1G71010 and ATIshikawa_2G14360 and ATIshikawa_2G29790 and ATIshikawa_3G30240 and ATIshikawa_4G14180 and ATIshikawa_5G64990 and AtCg00070 and AtCg00080 and AtCg00220 and AtCg00300 and AtCg00550 and AtCg00560 and AtCg00570 and AtCg00690 and AtCg00700) or (ATIshikawa_CG10200 and ATIshikawa_CG10250 and ATIshikawa_CG10790 and ATIshikawa_CG11170 and ATIshikawa_CG11180 and ATIshikawa_CG11350 and ATIshikawa_1G15610 and ATIshikawa_1G42930 and ATIshikawa_1G60460 and ATIshikawa_1G71010 and ATIshikawa_2G14360 and ATIshikawa_2G29790 and ATIshikawa_3G30240 and ATIshikawa_4G14180 and ATIshikawa_5G64990 and AtCg00070 and AtCg00080 and AtCg00220 and AtCg00300 and AtCg00550 and AtCg00560 and AtCg00570 and AtCg00690 and AtCg00700) or (ATIshikawa_CG10200 and ATIshikawa_CG10250 and ATIshikawa_CG10510 and ATIshikawa_CG11170 and ATIshikawa_CG11350 and ATIshikawa_CG11460 and ATIshikawa_1G15610 and ATIshikawa_1G42930 and ATIshikawa_1G60460 and ATIshikawa_1G71010 and ATIshikawa_2G14360 and ATIshikawa_2G29790 and ATIshikawa_3G30240 and ATIshikawa_4G14180 and ATIshikawa_5G64990 and AtCg00070 and AtCg00080 and AtCg00220 and AtCg00300 and AtCg00550 and AtCg00560 and AtCg00570 and AtCg00690 and AtCg00700) or (ATIshikawa_CG10200 and